SRR9206252.asm1 (Gibbons-Lab/2021_microbiome_course_data): Oxidative Phosphorylation
Organism: an organism or community that the file does not name
25 reactions and 38 genes.
The model file names no subsystems; reactions are grouped by the subsystem or pathway that their identifiers have in BiGG, VMH, KEGG or MetaCyc, so a group may be only a fragment of its pathway.

1. ATP synthase (four protons for one ATP) (periplasm) (ATPS4rpp), EC 3.6.3.14
   ADP [cytosol] + 4 H+ [periplasm] + Phosphate [cytosol] <=> ATP [cytosol] + H2O [cytosol] + 3 H+ [cytosol]
   Genes: (k141_48_134 and k141_48_141) or (k141_48_141 and k141_48_142) or (k141_48_134 and k141_48_137 and k141_48_141) or (k141_48_134 and k141_48_137 and k141_48_139 and k141_48_141)
   MetaNetX MNXR96136

2. Calcium transport via ABC system (CA2abc), EC 3.6.3.8
   ATP [cytosol] + Calcium [extracellular space] + H2O [cytosol] => ADP [cytosol] + Calcium [cytosol] + H+ [cytosol] + Phosphate [cytosol]
   Genes: k141_152_110
   Rhea 18105, 18106; MetaNetX MNXR96434

3. Cytochrome oxidase bd (ubiquinol-8: 2 protons) (CYTBD)
   2 H+ [cytosol] + 0.5 O2 [cytosol] + Ubiquinol-8 [cytosol] => H2O [cytosol] + 2 H+ [extracellular space] + Ubiquinone-8 [cytosol]
   Genes: k141_89_34
   MetaNetX MNXR97031

4. Cytochrome oxidase bd (ubiquinol-8: 2 protons) (periplasm) (CYTBDpp)
   2 H+ [cytosol] + 0.5 O2 [cytosol] + Ubiquinol-8 [cytosol] => H2O [cytosol] + 2 H+ [periplasm] + Ubiquinone-8 [cytosol]
   Genes: k141_89_34
   MetaNetX MNXR97031

5. Hydrogenase (ubiquinone-8: 2 protons) (periplasm) (HYD1pp)
   Hydrogen [cytosol] + 2 H+ [cytosol] + Ubiquinone-8 [cytosol] => 2 H+ [periplasm] + Ubiquinol-8 [cytosol]
   Genes: k141_63_87
   Rhea 29059, 29060; MetaNetX MNXR100753

6. L-Lactate dehydrogenase (ubiquinone) (L_LACD2), EC 1.1.2.3
   L-Lactate + Ubiquinone-8 => Pyruvate + Ubiquinol-8  (cytosol)
   Genes: k141_23_102
   MetaNetX MNXR101273

7. Pyruvate oxidase (POX)
   H2O + Pyruvate + Ubiquinone-8 => Acetate + CO2 + Ubiquinol-8  (cytosol)
   Genes: k141_122_75
   Rhea 29167, 29168; MetaNetX MNXR103067

8. NADH dehydrogenase (ubiquinone-8 & 3 protons) (periplasm) (NADH16pp), EC 1.6.5.3
   4 H+ [cytosol] + NADH [cytosol] + Ubiquinone-8 [cytosol] => 3 H+ [periplasm] + NAD+ [cytosol] + Ubiquinol-8 [cytosol]
   Genes: (k141_131_20 and k141_63_86 and k141_63_87 and k141_63_88 and k141_63_89 and k141_63_91 and k141_63_93) or (k141_131_20 and k141_63_86 and k141_63_87 and k141_63_88 and k141_63_89 and k141_63_91 and k141_63_93 and k141_63_95) or (k141_131_20 and k141_131_22 and k141_63_86 and k141_63_87 and k141_63_88 and k141_63_91 and k141_63_92 and k141_63_93 and k141_63_95)
   MetaNetX MNXR101864

9. NADH dehydrogenase (ubiquinone-8 ) (NADH5)
   H+ + NADH + Ubiquinone-8 => NAD+ + Ubiquinol-8  (cytosol)
   Genes: k141_109_8 or k141_63_95 or (k141_131_20 and k141_131_22 and k141_63_87 and k141_63_88 and k141_63_89 and k141_63_91 and k141_63_93 and k141_63_94)
   Rhea 29107, 29108; MetaNetX MNXR101872

10. NAD transhydrogenase (NADTRHD), EC 1.6.1.1, 1.6.1.2, 1.6.1.3
   NAD+ + NADPH => NADH + NADP+  (cytosol)
   Genes: k141_23_91 or k141_59_64
   Rhea 11692, 11693; KEGG R00112; MetaNetX MNXR101898

11. Nitrite Reductase (NADH) (NTRIR2x), EC 1.7.1.15, 1.7.1.4
   5 H+ + 3 NADH + Nitrite => 2 H2O + 3 NAD+ + Ammonium  (cytosol)
   Genes: k141_152_61
   Rhea 24628, 24629; KEGG R00787; MetaNetX MNXR102062

12. Polyphosphate kinase (PPK)
   ATP + Phosphate => ADP + Diphosphate  (cytosol)
   Genes: k141_17_29 or k141_65_78 or k141_69_21

13. Polyphosphate kinase (PPK2)
   ATP + Diphosphate => ADP + Inorganic triphosphate  (cytosol)
   Genes: k141_17_29 or k141_65_78 or k141_69_21

14. Succinate dehyrdogenase (SUCD4)
   FADH2 + Ubiquinone-8 => FAD + Ubiquinol-8  (cytosol)
   Genes: k141_122_63
   MetaNetX MNXR104630

15. Succinate dehydrogenase (irreversible) (SUCDi)
   Ubiquinone-8 + Succinate => Fumarate + Ubiquinol-8  (cytosol)
   Genes: k141_163_91 or (k141_163_91 and k141_4_35)
   Rhea 29187, 29188; MetaNetX MNXR99641

16. NAD(P) transhydrogenase (periplasm) (THD2pp), EC 1.6.1.1
   2 H+ [periplasm] + NADH [cytosol] + NADP+ [cytosol] => 2 H+ [cytosol] + NAD+ [cytosol] + NADPH [cytosol]
   Genes: k141_59_64
   MetaNetX MNXR104805

17. Thioredoxin reductase (NADPH) (TRDR), EC 1.6.4.5, 1.8.1.9
   H+ + NADPH + Oxidized thioredoxin => NADP+ + Reduced thioredoxin  (cytosol)
   Genes: k141_115_102 or k141_154_77 or k141_172_71 or k141_17_14 or k141_35_124 or k141_9_10 or (k141_115_102 and k141_172_71) or (k141_154_77 and k141_172_71)
   KEGG R02016; MetaNetX MNXR104766

18. Cytochrome oxidase bd (menaquinol-8: 2 protons) (periplasm) (CYTBD2pp)
   2 H+ [cytosol] + Menaquinol 8 [cytosol] + 0.5 O2 [cytosol] => H2O [cytosol] + 2 H+ [periplasm] + Menaquinone 8 [cytosol]
   Genes: k141_89_34 or (k141_167_44 and k141_49_7 and k141_89_34)
   MetaNetX MNXR97032

19. L-Lactate dehydrogenase (menaquinone) (L_LACD3), EC 1.1.2.3
   L-Lactate + Menaquinone 8 => Menaquinol 8 + Pyruvate  (cytosol)
   Genes: k141_23_102
   MetaNetX MNXR101275

20. Quinol monooxygenase (menaquinol 8) (QMO3)
   Menaquinol 8 + 2 O2 => 2 H+ + Menaquinone 8 + 2 Superoxide anion  (cytosol)
   Rhea 29183, 29184; MetaNetX MNXR103393

21. NADH dehydrogenase (menaquinone-8 & 0 protons) (NADH10)
   H+ + Menaquinone 8 + NADH => Menaquinol 8 + NAD+  (cytosol)
   Genes: k141_109_8 or (k141_131_20 and k141_63_87 and k141_63_88 and k141_63_89 and k141_63_91 and k141_63_93) or (k141_131_20 and k141_131_22 and k141_63_87 and k141_63_88 and k141_63_89 and k141_63_91 and k141_63_93 and k141_63_94)
   Rhea 29243, 29244; MetaNetX MNXR101863

22. NADH dehydrogenase (menaquinone-8 & 3 protons) (periplasm) (NADH17pp), EC 1.6.5.3
   4 H+ [cytosol] + Menaquinone 8 [cytosol] + NADH [cytosol] => 3 H+ [periplasm] + Menaquinol 8 [cytosol] + NAD+ [cytosol]
   Genes: (k141_131_20 and k141_63_86 and k141_63_87 and k141_63_88 and k141_63_89 and k141_63_91 and k141_63_93) or (k141_131_20 and k141_63_86 and k141_63_87 and k141_63_88 and k141_63_89 and k141_63_91 and k141_63_93 and k141_63_95)
   MetaNetX MNXR101865

23. NADH dehydrogenase (demethylmenaquinone-8 & 3 protons) (periplasm) (NADH18pp), EC 1.6.5.3
   2-Demethylmenaquinone 8 [cytosol] + 4 H+ [cytosol] + NADH [cytosol] => 2-Demethylmenaquinol 8 [cytosol] + 3 H+ [periplasm] + NAD+ [cytosol]
   Genes: (k141_131_20 and k141_63_86 and k141_63_87 and k141_63_88 and k141_63_89 and k141_63_91 and k141_63_93) or (k141_131_20 and k141_63_86 and k141_63_87 and k141_63_88 and k141_63_89 and k141_63_91 and k141_63_93 and k141_63_95)
   MetaNetX MNXR101866

24. Tetrathionate Dehydrogenase Demethylmenaquinol 8 periplasm (TETDHpp2)
   2-Demethylmenaquinol 8 [cytosol] + Tetrathionate [periplasm] => 2-Demethylmenaquinone 8 [cytosol] + 2 H+ [periplasm] + 2 Thiosulfate [periplasm]
   MetaNetX MNXR104780

25. NADH dehydrogenase (demethylmenaquinone-8 & 0 protons) (NADH9)
   2-Demethylmenaquinone 8 + H+ + NADH => 2-Demethylmenaquinol 8 + NAD+  (cytosol)
   Genes: k141_109_8 or (k141_131_20 and k141_63_87 and k141_63_88 and k141_63_89 and k141_63_91 and k141_63_93) or (k141_131_20 and k141_131_22 and k141_63_87 and k141_63_88 and k141_63_89 and k141_63_91 and k141_63_93 and k141_63_94)
   Rhea 30507, 30508; MetaNetX MNXR101876